One subsystem of AGORA2 Enterococcus gallinarum EG2, a genome-scale metabolic model of Enterococcus gallinarum EG2, version 2.01: 6 reactions and 9 genes.

reaction | equation | compartment | EC | gene rule | PMID
Hydroxymethylglutaryl CoA reductase (ir) | 2 H+ + Hydroxymethylglutaryl-CoA + 2 NADH -> CoA + (R)-mevalonate + 2 NAD+ | cytosol | 1.1.1.88 | g.2381.peg.672 | -
Mevalonate Kinase (ATP) Cytosol | ATP + (R)-mevalonate -> (R)-5-phosphonatomevalonate(3-) + ADP + H+ | cytosol | - | ((g.2381.peg.1690)) or ((g.2381.peg.2238 or g.2381.peg.1375 or g.2381.peg.2522)) | -
Phosphomevalonate Kinase, Cytosol | (R)-5-phosphonatomevalonate(3-) + ATP -> (R)-5-Diphosphomevalonate + ADP | cytosol | - | g.2381.peg.1437 | -
Diphosphomevalonate Decarboxylase, Cytosol | (R)-5-Diphosphomevalonate + ATP -> ADP + CO2 + Isopentenyl diphosphate + phosphate | cytosol | - | g.2381.peg.1108 | -
Isopentenyl-Diphosphate D-Isomerase | Isopentenyl diphosphate <-> Dimethylallyl diphosphate | cytosol | 5.3.3.2 | g.2381.peg.1438 | -
Hydroxymethylglutaryl CoA synthase | CoA + H+ + Hydroxymethylglutaryl-CoA <-> Acetoacetyl-CoA + Acetyl-CoA + H2O | cytosol | 2.3.3.10 | g.2381.peg.929 | -

Genes: g.2381.peg.1108, g.2381.peg.672, g.2381.peg.929, g.2381.peg.1438, g.2381.peg.1690, g.2381.peg.2238, g.2381.peg.1375, g.2381.peg.2522, g.2381.peg.1437

Subsystem: Squalene and cholesterol synthesis